Generated by homology with MetaCyc database (JunGeng/Microbiota-D3): Entner-Doudoroff pathway I
Organism: Blautia hansenii DSM 20583
4 reactions and 4 genes.

reaction | equation | compartment | EC | gene rule | PMID
GAPOXNPHOSPHN-RXN: glyceraldehyde-3-phosphate dehydrogenase;NAD-dependent glyceraldehyde-3-phosphate dehydrogenase;NAD+-dependent glyceraldehyde-3-phosphate dehydrogenase;glyceraldehyde 3-phosphate dehydrogenase | D-glyceraldehyde 3-phosphate + NAD+ + phosphate ⇌ 3-phospho-D-glyceroyl-phosphate + NADH + H+ | system | 1.2.1.12 | gap [WP_039924906.1] | -
PHOSGLYPHOS-RXN: phosphoglycerate kinase;3-phosphoglycerate kinase | ATP + 3-phospho-D-glycerate ⇌ ADP + 3-phospho-D-glyceroyl-phosphate | system | 2.7.2.3 | CGC63_RS10510 [WP_003019980.1] | -
2PGADEHYDRAT-RXN: enolase;phosphoglycerate enolase;phosphopyruvate hydratase | 2-phospho-D-glycerate ⇌ phosphoenolpyruvate + H2O | system | 4.2.1.11 | eno [WP_040351091.1] | -
PEPDEPHOS-RXN: pyruvate kinase | ADP + phosphoenolpyruvate + H+ → ATP + pyruvate | system | 2.7.1.40 | pyk [WP_009246703.1] | -

Genes: gap, eno, CGC63_RS10510, pyk